Reactions with no subsystem in Malonomonas rubra (part 1 of 2)
Subsystem of 57040.0 (lanl/friendlyNets), a genome-scale metabolic model of Malonomonas rubra. It holds 243 reactions and 210 genes.

reaction | equation | compartment | EC | gene rule | PMID
FACOAL160(ISO) | fa6 + ATP + CoA => AMP + fa6coa + PPi | cytosol | 6.2.1.3 | SHJ31023.1 or SHI98059.1 or SHI71061.1 or SHJ81534.1 or SHI98320.1 | -
[Acyl-carrier-protein] acetyltransferase | Myristoyl-ACP + CoA <=> Myristoyl-CoA + ACP | cytosol | - | SHI71469.1 | -
stearyl-ACP:[acyl-carrier-protein] transferase | Octodecanoyl-ACP + CoA + H+ <=> strcoa + ACP | cytosol | 2.3.1.3 | SHI71469.1 | -
acyl-[acyl-carrier-protein] synthetase  (n-C16:1) | hexadecenoate + ATP + ACP => Hexadecenoyl-ACP + PPi + AMP + 2 H+ | cytosol | 6.2.1.20 | SHI71412.1 | -
laurate-[acyl-carrier-protein] ligase | ddca + ATP + ACP => PPi + AMP + H+ + Dodecanoyl-ACP | cytosol | 6.2.1.20 | SHI71412.1 | -
glycerol-3-phosphate acyltransferase (C12:0) | Glycerol-3-phosphate + Dodecanoyl-ACP => 1-dodecanoyl-sn-glycerol 3-phosphate + ACP | cytosol | 2.3.1.15 | SHI71412.1 | -
acyl-[acyl-carrier-protein] synthetase  (n-C14:1) | tetradecenoate + ATP + ACP => PPi + AMP + 2 H+ + Tetradecenoyl-ACP | cytosol | 6.2.1.20 | SHI71412.1 | -
glycerol-3-phosphate acyltransferase (C14:1) | Tetradecenoyl-ACP + 2 H+ + Glycerol-3-phosphate => 1-tetradec-7-enoyl-sn-glycerol 3-phosphate + ACP | cytosol | 2.3.1.15 | SHI71412.1 | -
biomass | 0.00280616 Siroheme + 0.00280616 Mn2+ + 0.00280616 Pyridoxal phosphate + 0.0250106 core oligosaccharide lipid A + 0.0311453 Stearoylcardiolipin (B. subtilis) + 0.00280616 Calomide + 0.00280616 Tetrahydrofolate + 0.00280616 Ubiquinone-8 + 0.00280616 Heme + 0.00280616 Fe2+ + 0.0250106 Peptidoglycan polymer (n subunits) + 0.00280616 Menaquinone 8 + 0.00280616 Riboflavin + 0.00280616 NAD + 40.1102 ATP + 0.219088 L-Glutamate + 0.0908319 UTP + 0.00280616 FMN + 0.00280616 Spermidine + 0.00280616 CoA + 0.0311453 phosphatidylethanolamine dioctadecanoyl + 0.0311453 Phosphatidylglycerol dioctadecanoyl + 0.00280616 Sulfate + 0.427934 L-Alanine + DNA replication + 0.00280616 Zn2+ + 0.211073 L-Threonine + 0.00280616 10-Formyltetrahydrofolate + 0.00280616 BIOT + 0.00280616 ACP + 0.246697 L-Arginine + 0.00280616 S-Adenosyl-L-methionine + 0.0157642 TTP + Protein biosynthesis + 0.135407 GTP + 0.375389 L-Leucine + 0.00280616 GSH + 0.00280616 Co2+ + 0.00280616 Cu2+ + 0.200831 L-Aspartate + 0.184355 L-Proline + 0.0841036 CTP + 0.00280616 2-Demethylmenaquinone 8 + 0.241799 L-Isoleucine + 0.219088 L-Glutamine + 0.00280616 NADP + 0.00280616 5-Methyltetrahydrofolate + 0.00280616 Ca2+ + 0.50987 Glycine + 0.154519 L-Phenylalanine + RNA transcription + 0.00280616 Putrescine + 0.0162769 dCTP + 0.200831 L-Asparagine + 0.127801 L-Methionine + 0.00280616 UDP-N-acetylglucosamine + 0.0157642 dATP + 0.00280616 Cl- + 0.352233 L-Valine + 0.0250106 Bactoprenyl diphosphate + 0.120677 L-Tyrosine + 0.0472019 L-Tryptophan + 0.0162769 dGTP + 0.00280616 fe3 + 0.0761465 L-Cysteine + 0.00280616 TPP + 0.0792636 L-Histidine + 35.5403 H2O + 0.00280616 FAD + 0.179456 L-Serine + 0.00280616 K+ + 0.285438 L-Lysine + 0.00280616 Mg => Biomass + 0.00280616 apo-ACP + 40 ADP + 40 H+ + 0.4846 PPi + 39.9972 Phosphate + 0.00280616 Dimethylbenzimidazole + 0.0250106 Peptidoglycan polymer (n-1 subunits) + 0.00280616 Cobinamide | cytosol | - | - | -
Peptidoglycan subunit synthesis | Peptidoglycan polymer (n-1 subunits) + Undecaprenyl-diphospho-N-acetylmuramoyl--N-acetylglucosamine-L-ala-D-glu-meso-2-6-diaminopimeloyl-D-ala-D-ala <=> Bactoprenyl diphosphate + Peptidoglycan polymer (n subunits) | cytosol | - | SHJ49625.1 | -
DNA replication | => DNA replication | cytosol | - | (SHI90769.1 and SHJ50248.1 and SHJ30608.1 and (SHI52081.1 or SHI52513.1) and SHI74161.1 and SHJ50144.1 and SHI47300.1 and SHJ31966.1 and SHI71731.1 and SHJ50108.1 and SHI74191.1 and SHJ50213.1 and SHJ87998.1 and SHI72356.1 and SHJ68174.1) or SHI94270.1 or SHI54879.1 | -
aminopeptidase | gly-asp-L + H2O <=> Glycine + L-Aspartate | cytosol | 3.4.13.18 | SHJ86908.1 or SHI79550.1 or SHJ71180.1 or SHJ30184.1 or SHI50542.1 | -
Gly-Phe aminopeptidase | Gly-Phe + H2O <=> L-Phenylalanine + Glycine | cytosol | 3.4.11.2 | SHJ86908.1 or SHI79550.1 or SHJ71180.1 or SHJ30184.1 or SHI50542.1 | -
aminopeptidase | H2O + L-alanylglycine <=> L-Alanine + Glycine | cytosol | 3.4.13.18 | SHJ86908.1 or SHI79550.1 or SHJ71180.1 or SHJ30184.1 or SHI50542.1 | -
Gly-Try aminopeptidase | Gly-Tyr + H2O <=> L-Tyrosine + Glycine | cytosol | 3.4.11.2 | SHJ86908.1 or SHI79550.1 or SHJ71180.1 or SHJ30184.1 or SHI50542.1 | -
aminopeptidase | Gly-Gln + H2O <=> Glycine + L-Glutamine | cytosol | 3.4.13.18 | SHJ86908.1 or SHI79550.1 or SHJ71180.1 or SHJ30184.1 or SHI50542.1 | -
Gly-Cys aminopeptidase | Gly-Cys + H2O <=> Glycine + L-Cysteine | cytosol | 3.4.11.2 | SHJ86908.1 or SHI79550.1 or SHJ71180.1 or SHJ30184.1 or SHI50542.1 | -
methionyl aminopeptidase | gly-glu-L + H2O <=> L-Glutamate + Glycine | cytosol | - | SHJ86908.1 or SHI79550.1 or SHJ71180.1 or SHJ30184.1 or SHI50542.1 | -
10-Formyltetrahydrofolate:L-glutamate ligase (ADP-forming) | 10-Formyltetrahydrofolate + ATP + L-Glutamate => 10-Formyl-THF-L-glutamate + ADP + Phosphate + H+ | cytosol | 6.3.2.12, 6.3.2.17 | SHI91677.1 and SHI91677.1 | -
methionyl aminopeptidase | H2O + ala-L-glu-L <=> L-Glutamate + L-Alanine | cytosol | - | SHJ86908.1 or SHI79550.1 or SHJ71180.1 or SHJ30184.1 or SHI50542.1 | -
methionyl aminopeptidase | H2O + ala-L-Thr-L <=> L-Threonine + L-Alanine | cytosol | - | SHJ86908.1 or SHI79550.1 or SHJ71180.1 or SHJ30184.1 or SHI50542.1 | -
aminopeptidase | Ala-Gln + H2O <=> L-Alanine + L-Glutamine | cytosol | 3.4.13.18 | SHJ86908.1 or SHI79550.1 or SHJ71180.1 or SHJ30184.1 or SHI50542.1 | -
aminopeptidase | H2O + ala-L-asp-L <=> L-Alanine + L-Aspartate | cytosol | 3.4.13.18 | SHJ86908.1 or SHI79550.1 or SHJ71180.1 or SHJ30184.1 or SHI50542.1 | -
aminopeptidase | Ala-His + H2O <=> L-Alanine + L-Histidine | cytosol | 3.4.13.18 | SHJ86908.1 or SHI79550.1 or SHJ71180.1 or SHJ30184.1 or SHI50542.1 | -
methionyl aminopeptidase | met-L-ala-L + H2O + H+ <=> L-Alanine + L-Methionine | cytosol | - | SHJ86908.1 or SHI79550.1 or SHJ71180.1 or SHJ30184.1 or SHI50542.1 | -
aminopeptidase | H2O + Gly-Met <=> Glycine + L-Methionine | cytosol | 3.4.13.18 | SHJ86908.1 or SHI79550.1 or SHJ71180.1 or SHJ30184.1 or SHI50542.1 | -
Gly-Leu aminopeptidase | Gly-Leu + H2O <=> Glycine + L-Leucine | cytosol | 3.4.11.2 | SHJ86908.1 or SHI79550.1 or SHJ71180.1 or SHJ30184.1 or SHI50542.1 | -
methionyl aminopeptidase | H2O + gly-asn-L <=> Glycine + L-Asparagine | cytosol | - | SHJ86908.1 or SHI79550.1 or SHJ71180.1 or SHJ30184.1 or SHI50542.1 | -
L-allo-threonine dehydrogenase | NADP + L-Allothreonine <=> NADPH + L-2-Amino-acetoacetate + H+ | cytosol | - | SHJ39478.1 | -
1-tetradecanoyl-sn-glycerol 3-phosphate O-acyltransferase (n-C14:0) | 1-tetradecanoyl-sn-glycerol 3-phosphate + H+ + Myristoyl-ACP => 1,2-ditetradecanoyl-sn-glycerol 3-phosphate + ACP | cytosol | 2.3.1.51 | SHJ12298.1 or SHJ30581.1 | -
CDP-diacylglycerol synthetase (n-C14:0) | CTP + 1,2-ditetradecanoyl-sn-glycerol 3-phosphate => PPi + H+ + CDP-1,2-ditetradecanoylglycerol | cytosol | 2.7.7.41 | SHI50940.1 | -
Phosphatidylserine syntase (n-C14:0) | CDP-1,2-ditetradecanoylglycerol + L-Serine => phosphatidylserine ditetradecanoyl + CMP + 2 H+ | cytosol | 2.7.8.8 | SHI50579.1 | -
Phosphatidylserine decarboxylase (n-C14:0) | 2 H+ + phosphatidylserine ditetradecanoyl => phosphatidylethanolamine ditetradecanoyl + CO2 | cytosol | 4.1.1.65 | SHI50618.1 | -
Phosphatidylglycerol synthase (n-C14:0) | Glycerol-3-phosphate + CDP-1,2-ditetradecanoylglycerol <=> CMP + Phosphatidylglycerophosphate ditetradecanoyl | cytosol | 2.7.8.5 | SHJ55666.1 | -
phosphatidylglycerol phosphate phosphatase (n-C14:0) | Phosphatidylglycerophosphate ditetradecanoyl + H2O => Phosphatidylglycerol ditetradecanoyl + Phosphate + H+ | cytosol | 3.1.3.27 | SHJ73431.1 | -
diacylglycerol kinase (n-C14:1) | 1,2-Diacyl-sn-glycerol ditetradec-7-enoyl + ATP => 1,2-ditetradec-7-enoyl-sn-glycerol 3-phosphate + ADP | cytosol | 2.7.1.107 | SHJ85584.1 or SHJ17085.1 | -
CDP-diacylglycerol synthetase (n-C14:1) | CTP + 1,2-ditetradec-7-enoyl-sn-glycerol 3-phosphate => CDP-1,2-ditetradec-7-enoylglycerol + PPi + H+ | cytosol | 2.7.7.41 | SHI50940.1 | -
Phosphatidylglycerol synthase (n-C14:1) | Glycerol-3-phosphate + CDP-1,2-ditetradec-7-enoylglycerol <=> CMP + Phosphatidylglycerophosphate ditetradec-7-enoyl | cytosol | 2.7.8.5 | SHJ55666.1 | -
phosphatidylglycerol phosphate phosphatase (n-C14:1) | Phosphatidylglycerophosphate ditetradec-7-enoyl + H2O => Phosphatidylglycerol ditetradec-7-enoyl + Phosphate + H+ | cytosol | 3.1.3.27 | SHJ73431.1 | -
Phosphatidylserine syntase (n-C14:1) | L-Serine + CDP-1,2-ditetradec-7-enoylglycerol => CMP + 2 H+ + phosphatidylserine ditetradec-7-enoyl | cytosol | 2.7.8.8 | SHI50579.1 | -
Phosphatidylserine decarboxylase (n-C14:1) | phosphatidylserine ditetradec-7-enoyl + 2 H+ => phosphatidylethanolamine ditetradec-7-enoyl + CO2 | cytosol | 4.1.1.65 | SHI50618.1 | -
anteisoheptadecanoyl-Diacylglycerol kinase | 1,2-Dianteisoheptadecanoyl-sn-glycerol + ATP <=> 1,2-dianteisoheptadecanoyl-sn-glycerol 3-phosphate + ADP | cytosol | 2.7.1.107 | SHJ85584.1 or SHJ17085.1 | -
anteisoheptadecanoyl-phosphatidate cytidylyltransferase | CTP + 1,2-dianteisoheptadecanoyl-sn-glycerol 3-phosphate => PPi + H+ + CDP-1,2-dianteisoheptadecanoylglycerol | cytosol | 2.7.7.41 | SHI50940.1 | -
anteisoheptadecanoyl-CDPdiacylglycerol-serine O-phosphatidyltransferase | CDP-1,2-dianteisoheptadecanoylglycerol + L-Serine => Dianteisoheptadecanoylphosphatidylserine + CMP + 2 H+ | cytosol | 2.7.8.8 | SHI50579.1 | -
anteisoheptadecanoyl-phosphatidylserine decarboxylase | 2 H+ + Dianteisoheptadecanoylphosphatidylserine => Dianteisoheptadecanoylphosphatidylethanolamine + CO2 | cytosol | 4.1.1.65 | SHI50618.1 | -
anteisoheptadecanoyl-CDPdiacylglycerol:sn-glycerol-3-phosphate 3-phosphatidyltransferase | Glycerol-3-phosphate + CDP-1,2-dianteisoheptadecanoylglycerol <=> CMP + Dianteisoheptadecanoylphosphatidylglycerophosphate | cytosol | 2.7.8.5 | SHJ55666.1 | -
anteisoheptadecanoyl-Phosphatidylglycerophosphate phosphohydrolase | Dianteisoheptadecanoylphosphatidylglycerophosphate + H2O => Dianteisoheptadecanoylphosphatidylglycerol + Phosphate + H+ | cytosol | 3.1.3.27 | SHJ73431.1 | -
6-methyl-trans-oct-2-enoyl-ACP:NAD+ oxidoreductase (A-specific) | 6-methyl-trans-oct-2-enoyl-ACP + NADH + H+ => 6-methyl-octanoyl-ACP + NAD | cytosol | 1.3.1.0 | SHI56451.1 | -
5-methyl-3-hydroxy-hexanoyl-ACP hydro-lyase | 5-methyl-3-hydroxy-hexanoyl-ACP <=> 5-methyl-trans-hex-2-enoyl-ACP + H2O | cytosol | 4.2.1.0 | SHI57417.1 | -
5-methyl-trans-hex-2-enoyl-ACP:NAD+ oxidoreductase (A-specific) | NADH + H+ + 5-methyl-trans-hex-2-enoyl-ACP => 5-methyl-hexanoyl-ACP + NAD | cytosol | 1.3.1.0 | SHI56451.1 | -
Glycerophosphodiester phosphodiesterase (Glycerophosphoglycerol) | Glycerophosphoglycerol + H2O => Glycerol + H+ + Glycerol-3-phosphate | cytosol | 3.1.4.46 | SHJ49687.1 | -
isopentadecanoyl-CDPdiacylglycerol:sn-glycerol-3-phosphate 3-phosphatidyltransferase | Glycerol-3-phosphate + CDP-1,2-diisopentadecanoylglycerol <=> Diisopentadecanoylphosphatidylglycerophosphate + CMP | cytosol | 2.7.8.5 | SHJ55666.1 | -
isopentadecanoyl-Phosphatidylglycerophosphate phosphohydrolase | H2O + Diisopentadecanoylphosphatidylglycerophosphate => Diisopentadecanoylphosphatidylglycerol + Phosphate + H+ | cytosol | 3.1.3.27 | SHJ73431.1 | -
anteisopentadecanoyl-CDPdiacylglycerol:sn-glycerol-3-phosphate 3-phosphatidyltransferase | Glycerol-3-phosphate + CDP-1,2-dianteisopentadecanoylglycerol <=> Dianteisopentadecanoylphosphatidylglycerophosphate + CMP | cytosol | 2.7.8.5 | SHJ55666.1 | -
anteisopentadecanoyl-Phosphatidylglycerophosphate phosphohydrolase | H2O + Dianteisopentadecanoylphosphatidylglycerophosphate => Dianteisopentadecanoylphosphatidylglycerol + Phosphate + H+ | cytosol | 3.1.3.27 | SHJ73431.1 | -
Phosphatidylglycerol synthase (n-C16:0) | CDP-1,2-dihexadecanoylglycerol + Glycerol-3-phosphate <=> Phosphatidylglycerophosphate dihexadecanoyl + CMP | cytosol | 2.7.8.5 | SHJ55666.1 | -
phosphatidylglycerol phosphate phosphatase (n-C16:0) | H2O + Phosphatidylglycerophosphate dihexadecanoyl => Phosphate + H+ + Phosphatidylglycerol dihexadecanoyl | cytosol | 3.1.3.27 | SHJ73431.1 | -
apolipoprotein N-acyltransferase (phosphatidylglycerol, periplasm) | Phosphatidylglycerol dihexadecanoyl + applipoprotein <=> 2-Acyl-sn-glycero-3-phosphoglycerol hexadecanoyl + H+ + Lipoprotein | cytosol | - | SHI78352.1 | -
apolipoprotein N-acyltransferase (phosphatidylethanolamine, periplasm) | applipoprotein + phosphatidylethanolamine dihexadecanoyl <=> Lipoprotein + 2-Acyl-sn-glycero-3-phosphoethanolamine (n-C16:0) + H+ | cytosol | - | SHI78352.1 | -
Phosphatidylglycerol synthase (n-C18:1) | CDP-1,2-dioctadec-11-enoylglycerol + Glycerol-3-phosphate <=> Phosphatidylglycerophosphate dioctadec-11-enoyl + CMP | cytosol | 2.7.8.5 | SHJ55666.1 | -
phosphatidylglycerol phosphate phosphatase (n-C18:1) | H2O + Phosphatidylglycerophosphate dioctadec-11-enoyl => Phosphatidylglycerol dioctadec-11-enoyl + Phosphate + H+ | cytosol | 3.1.3.27 | SHJ73431.1 | -
isohexadecanoyl-CDPdiacylglycerol:sn-glycerol-3-phosphate 3-phosphatidyltransferase | Glycerol-3-phosphate + CDP-1,2-diisohexadecanoylglycerol <=> CMP + Diisohexadecanoylphosphatidylglycerophosphate | cytosol | 2.7.8.5 | SHJ55666.1 | -
isohexadecanoyl-Phosphatidylglycerophosphate phosphohydrolase | Diisohexadecanoylphosphatidylglycerophosphate + H2O => Diisohexadecanoylphosphatidylglycerol + Phosphate + H+ | cytosol | 3.1.3.27 | SHJ73431.1 | -
glycerol-3-phosphate dehydrogenase (menaquinone-8) | Glycerol-3-phosphate + Menaquinone 8 => Glycerone-phosphate + Menaquinol 8 | cytosol | 1.1.99.5 | SHJ83147.1 or SHJ29173.1 | -
Glycerone phosphate phosphohydrolase (alkaline optimum) | H2O + Glycerone-phosphate => Glycerone + Phosphate | cytosol | 3.1.3.1, 3.1.3.2 | SHJ09174.1 or SHI79581.1 | -
Phosphatidylglycerol synthase (n-C18:0) | Glycerol-3-phosphate + CDP-1,2-dioctadecanoylglycerol <=> CMP + Phosphatidylglycerophosphate dioctadecanoyl | cytosol | 2.7.8.5 | SHJ55666.1 | -
phosphatidylglycerol phosphate phosphatase (n-C18:0) | Phosphatidylglycerophosphate dioctadecanoyl + H2O => Phosphatidylglycerol dioctadecanoyl + Phosphate + H+ | cytosol | 3.1.3.27 | SHJ73431.1 | -
stearoyl-cardiolipin synthase | 2 Phosphatidylglycerol dioctadecanoyl => Glycerol + Stearoylcardiolipin (B. subtilis) | cytosol | - | - | -
Glycerophosphodiester phosphodiesterase (Glycerophosphoserine) | Glycerophosphoserine + H2O <=> L-Serine + H+ + Glycerol-3-phosphate | cytosol | 3.1.4.46 | SHJ49687.1 | -
isohexadecanoyl-CDPdiacylglycerol-serine O-phosphatidyltransferase | CDP-1,2-diisohexadecanoylglycerol + L-Serine => Diisohexadecanoylphosphatidylserine + CMP + 2 H+ | cytosol | 2.7.8.8 | SHI50579.1 | -
isohexadecanoyl-phosphatidylserine decarboxylase | 2 H+ + Diisohexadecanoylphosphatidylserine => Diisohexadecanoylphosphatidylethanolamine + CO2 | cytosol | 4.1.1.65 | SHI50618.1 | -
isotetradecanoyl-CDPdiacylglycerol-serine O-phosphatidyltransferase | CDP-1,2-diisotetradecanoylglycerol + L-Serine => Diisotetradecanoylphosphatidylserine + CMP + 2 H+ | cytosol | 2.7.8.8 | SHI50579.1 | -
isotetradecanoyl-phosphatidylserine decarboxylase | 2 H+ + Diisotetradecanoylphosphatidylserine => Diisotetradecanoylphosphatidylethanolamine + CO2 | cytosol | 4.1.1.65 | SHI50618.1 | -
Phosphatidylserine syntase (n-C16:1) | CDP-1,2-dihexadec-9-enoylglycerol + L-Serine => phosphatidylserine dihexadec-9-enoyl + CMP + 2 H+ | cytosol | 2.7.8.8 | SHI50579.1 | -
Phosphatidylserine decarboxylase (n-C16:1) | 2 H+ + phosphatidylserine dihexadec-9-enoyl => phosphatidylethanolamine dihexadec-9enoyl + CO2 | cytosol | 4.1.1.65 | SHI50618.1 | -
anteisopentadecanoyl-CDPdiacylglycerol-serine O-phosphatidyltransferase | CDP-1,2-dianteisopentadecanoylglycerol + L-Serine => Dianteisopentadecanoylphosphatidylserine + CMP + 2 H+ | cytosol | 2.7.8.8 | SHI50579.1 | -
anteisopentadecanoyl-phosphatidylserine decarboxylase | 2 H+ + Dianteisopentadecanoylphosphatidylserine => Dianteisopentadecanoylphosphatidylethanolamine + CO2 | cytosol | 4.1.1.65 | SHI50618.1 | -
Phosphatidylserine syntase (n-C18:0) | L-Serine + CDP-1,2-dioctadecanoylglycerol => CMP + 2 H+ + phosphatidylserine dioctadecanoyl | cytosol | 2.7.8.8 | SHI50579.1 | -
Phosphatidylserine decarboxylase (n-C18:0) | phosphatidylserine dioctadecanoyl + 2 H+ => phosphatidylethanolamine dioctadecanoyl + CO2 | cytosol | 4.1.1.65 | SHI50618.1 | -
Phosphatidylserine syntase (n-C12:0) | L-Serine + CDP-1,2-didodecanoylglycerol => CMP + 2 H+ + phosphatidylserine didodecanoyl | cytosol | 2.7.8.8 | SHI50579.1 | -
Phosphatidylserine decarboxylase (n-C12:0) | phosphatidylserine didodecanoyl + 2 H+ => phosphatidylethanolamine didodecanoyl + CO2 | cytosol | 4.1.1.65 | SHI50618.1 | -
isopentadecanoyl-CDPdiacylglycerol-serine O-phosphatidyltransferase | L-Serine + CDP-1,2-diisopentadecanoylglycerol => CMP + 2 H+ + Diisopentadecanoylphosphatidylserine | cytosol | 2.7.8.8 | SHI50579.1 | -
isopentadecanoyl-phosphatidylserine decarboxylase | Diisopentadecanoylphosphatidylserine + 2 H+ => Diisopentadecanoylphosphatidylethanolamine + CO2 | cytosol | 4.1.1.65 | SHI50618.1 | -
isoheptadecanoyl-CDPdiacylglycerol-serine O-phosphatidyltransferase | CDP-1,2-diisoheptadecanoylglycerol + L-Serine => Diisoheptadecanoylphosphatidylserine + CMP + 2 H+ | cytosol | 2.7.8.8 | SHI50579.1 | -
isoheptadecanoyl-phosphatidylserine decarboxylase | 2 H+ + Diisoheptadecanoylphosphatidylserine => Diisoheptadecanoylphosphatidylethanolamine + CO2 | cytosol | 4.1.1.65 | SHI50618.1 | -
Phosphatidylserine syntase (n-C18:1) | L-Serine + CDP-1,2-dioctadec-11-enoylglycerol => phosphatidylserine dioctadec-11-enoyl + CMP + 2 H+ | cytosol | 2.7.8.8 | SHI50579.1 | -
Phosphatidylserine decarboxylase (n-C18:1) | 2 H+ + phosphatidylserine dioctadec-11-enoyl => phosphatidylethanolamine dioctadec-11-enoyl + CO2 | cytosol | 4.1.1.65 | SHI50618.1 | -
Phosphatidylserine syntase (n-C16:0) | L-Serine + CDP-1,2-dihexadecanoylglycerol => CMP + 2 H+ + phosphatidylserine dihexadecanoyl | cytosol | 2.7.8.8 | SHI50579.1 | -
Phosphatidylserine decarboxylase (n-C16:0) | phosphatidylserine dihexadecanoyl + 2 H+ => CO2 + phosphatidylethanolamine dihexadecanoyl | cytosol | 4.1.1.65 | SHI50618.1 | -
isoheptadecanoyl-CDPdiacylglycerol:sn-glycerol-3-phosphate 3-phosphatidyltransferase | Glycerol-3-phosphate + CDP-1,2-diisoheptadecanoylglycerol <=> CMP + Diisoheptadecanoylphosphatidylglycerophosphate | cytosol | 2.7.8.5 | SHJ55666.1 | -
isoheptadecanoyl-Phosphatidylglycerophosphate phosphohydrolase | Diisoheptadecanoylphosphatidylglycerophosphate + H2O => Diisoheptadecanoylphosphatidylglycerol + Phosphate + H+ | cytosol | 3.1.3.27 | SHJ73431.1 | -
glycerol-3-phosphate acyltransferase (C16:0) | Palmitoyl-ACP + 2 H+ + Glycerol-3-phosphate => 1-hexadecanoyl-sn-glycerol 3-phosphate + ACP | cytosol | 2.3.1.15 | SHI71412.1 | -
isotetradecanoyl-CDPdiacylglycerol:sn-glycerol-3-phosphate 3-phosphatidyltransferase | Glycerol-3-phosphate + CDP-1,2-diisotetradecanoylglycerol <=> CMP + Diisotetradecanoylphosphatidylglycerophosphate | cytosol | 2.7.8.5 | SHJ55666.1 | -
isotetradecanoyl-Phosphatidylglycerophosphate phosphohydrolase | Diisotetradecanoylphosphatidylglycerophosphate + H2O => Diisotetradecanoylphosphatidylglycerol + Phosphate + H+ | cytosol | 3.1.3.27 | SHJ73431.1 | -
Phosphatidylglycerol synthase (n-C12:0) | Glycerol-3-phosphate + CDP-1,2-didodecanoylglycerol <=> CMP + Phosphatidylglycerophosphate didodecanoyl | cytosol | 2.7.8.5 | SHJ55666.1 | -
phosphatidylglycerol phosphate phosphatase (n-C14:0) | Phosphatidylglycerophosphate didodecanoyl + H2O => Phosphatidylglycerol didodecanoyl + Phosphate + H+ | cytosol | 3.1.3.27 | SHJ73431.1 | -
Phosphatidylglycerol synthase (n-C16:1) | Glycerol-3-phosphate + CDP-1,2-dihexadec-9-enoylglycerol <=> CMP + Phosphatidylglycerophosphate dihexadec-9-enoyl | cytosol | 2.7.8.5 | SHJ55666.1 | -
phosphatidylglycerol phosphate phosphatase (n-C16:1) | Phosphatidylglycerophosphate dihexadec-9-enoyl + H2O => Phosphatidylglycerol dihexadec-9-enoyl + Phosphate + H+ | cytosol | 3.1.3.27 | SHJ73431.1 | -
NADH dehydrogenase (menaquinone-8 & 0 protons) | Menaquinone 8 + NADH + H+ => Menaquinol 8 + NAD | cytosol | 1.6.5.3 | SHI55510.1 | -
7-methyl-3-hydroxy-octanoyl-ACP hydro-lyase | 7-methyl-3-hydroxy-octanoyl-ACP <=> H2O + 7-methyl-trans-oct-2-enoyl-ACP | cytosol | 4.2.1.0 | SHI57417.1 | -
7-methyl-trans-oct-2-enoyl-ACP:NAD+ oxidoreductase (A-specific) | NADH + 7-methyl-trans-oct-2-enoyl-ACP + H+ => NAD + 7-methyl-octanoyl-ACP | cytosol | 1.3.1.0 | SHI56451.1 | -
12-methyl-trans-tetra-dec-2-enoyl-ACP:NAD+ oxidoreductase (A-specific) | 12-methyl-trans-tetra-dec-2-enoyl-ACP + NADH + H+ => 12-methyl-tetra-decanoyl-ACP + NAD | cytosol | 1.3.1.0 | SHI56451.1 | -
ATP:L-selenomethione S-adenosyltransferase | Selenomethionine + H2O + ATP => Se-Adenosylselenomethionine + Phosphate + PPi + H+ | cytosol | 2.5.1.6 | SHI77798.1 | -
NAD kinase (dTTP) | TTP + NAD => dTDP + NADP + H+ | cytosol | 2.7.1.23 | SHI54477.1 | -
methionyl aminopeptidase | gly-pro-L + H2O => Glycine + L-Proline | cytosol | - | SHJ86908.1 or SHI79550.1 or SHJ71180.1 or SHJ30184.1 or SHI50542.1 | -
proline oxidase | L-Proline + Ubiquinone-8 => H+ + 1-Pyrroline-5-carboxylate + Ubiquinol-8 | cytosol | 1.5.1.2 | SHJ29918.1 | -
FACOAL150(anteiso) | fa4 + ATP + CoA => fa4coa + PPi + AMP | cytosol | 6.2.1.3 | SHJ31023.1 or SHI98059.1 or SHI71061.1 or SHJ81534.1 or SHI98320.1 | -
isopentadecanoyl-Diacylglycerol kinase | 1,2-Diisopentadecanoyl-sn-glycerol + ATP <=> 1,2-diisopentadecanoyl-sn-glycerol 3-phosphate + ADP | cytosol | 2.7.1.107 | SHJ85584.1 or SHJ17085.1 | -
isopentadecanoyl-phosphatidate cytidylyltransferase | CTP + 1,2-diisopentadecanoyl-sn-glycerol 3-phosphate => PPi + H+ + CDP-1,2-diisopentadecanoylglycerol | cytosol | 2.7.7.41 | SHI50940.1 | -
LPS heptose kinase I (LPS core synthesis) | heptosyl-heptosyl-kdo2-lipidA + ATP => phospho-heptosyl-heptosyl-kdo2-lipidA + ADP + 4 H+ | cytosol | - | SHI56967.1 | -
heptosyltransferase III (LPS core synthesis) | ADP-L-glycero-D-manno-heptose + phospho-heptosyl-heptosyl-kdo2-lipidA => ADP + heptosyl-phospho-heptosyl-heptosyl-kdo2-lipidA | cytosol | - | - | -
LPS heptose kinase II (LPS core synthesis) | heptosyl-phospho-heptosyl-heptosyl-kdo2-lipidA + ATP => phospho-heptosyl-phospho-heptosyl-heptosyl-kdo2-lipidA + ADP + H+ | cytosol | - | - | -
3-deoxy-D-manno-octulosonic acid transferase III (LPS core biosynthesis) | CMP-KDO + phospho-heptosyl-phospho-heptosyl-heptosyl-kdo2-lipidA => CMP + H+ + kdo-phospho-heptosyl-phospho-heptosyl-heptosyl-kdo2-lipidA | cytosol | - | - | -
rhamnosyltransferase I (LPS core biosynthesis) | dTDP-rhamnose + kdo-phospho-heptosyl-phospho-heptosyl-heptosyl-kdo2-lipidA + 4 H+ => inner core oligosaccharide lipid A + dTDP | cytosol | - | - | -
glucosyltransferase I (LPS core synthesis) | UDP-glucose + inner core oligosaccharide lipid A => UDP + 4 H+ + glucosyl-inner core oligosaccharide lipid A | cytosol | - | - | -